Biomass and maintenance functions in Escherichia coli str. K-12 substr. MG1655
Subsystem of m9-EX_glyc_e:5.0-deletion_Ar2Context_Model (extrevaro/e-merlin), a genome-scale metabolic model of Escherichia coli str. K-12 substr. MG1655. It holds 3 reactions and 2 genes.
The model file names no subsystems; reactions are grouped by the subsystem or pathway that their identifiers have in BiGG, VMH, KEGG or MetaCyc, so a group may be only a fragment of its pathway.

reaction | equation | compartment | EC | gene rule | PMID
E. coli biomass objective function (iJO1366) - WT - with 53.95 GAM estimate | 0.000223 10-Formyltetrahydrofolate [cytosol] + 0.000223 5-Methyltetrahydrofolate [cytosol] + 0.000279 Acetyl-CoA [cytosol] + 0.000223 2-Demethylmenaquinol 8 [cytosol] + 2.5e-05 [2Fe-2S] iron-sulfur cluster [cytosol] + 0.000223 Adenosylcobalamin [cytosol] + 0.000248 [4Fe-4S] iron-sulfur cluster [cytosol] + 0.499149 L-Alanine [cytosol] + 0.000223 S-Adenosyl-L-methionine [cytosol] + 0.28742 L-Arginine [cytosol] + 0.000223 FAD [cytosol] + 0.234232 L-Asparagine [cytosol] + 0.129799 CTP C9H12N3O14P3 [cytosol] + 0.000674 Copper [cytosol] + 0.234232 L-Aspartate [cytosol] + 0.006388 Fe2+ [cytosol] + 0.007428 Iron (Fe3+) [cytosol] + 0.088988 L-Cysteine [cytosol] + 54.12 ATP C10H12N5O13P3 [cytosol] + 0.024805 DATP C10H12N5O12P3 [cytosol] + 0.000116 Bis-molybdopterin guanine dinucleotide [cytosol] + 2e-06 Biotin [cytosol] + 0.025612 DCTP C9H12N3O13P3 [cytosol] + 0.004952 Calcium [cytosol] + 0.025612 DGTP C10H12N5O13P3 [cytosol] + 0.000223 Chorismate [cytosol] + 0.004952 Chloride [cytosol] + 0.000168 CoA [cytosol] + 2.4e-05 Co2+ [cytosol] + 0.255712 L-Glutamine [cytosol] + 0.255712 L-Glutamate [cytosol] + 0.024805 DTTP C10H13N2O14P3 [cytosol] + 0.595297 Glycine [cytosol] + 0.154187 Glycogen C6H10O5 [cytosol] + 0.000223 Enterochelin [cytosol] + 0.437778 L-Leucine [cytosol] + 3e-06 Lipoate (protein bound) [cytosol] + 0.333448 L-Lysine [cytosol] + 0.000223 Reduced glutathione [cytosol] + 0.209121 GTP C10H12N5O14P3 [cytosol] + 3.1e-05 Malonyl CoA C24H33N7O19P3S [cytosol] + 48.7529 H2O [cytosol] + 0.149336 L-Methionine [cytosol] + 0.000223 Heme O C49H56FeN4O5 [cytosol] + 0.008253 Magnesium [cytosol] + 0.000223 5,10-Methylenetetrahydrofolate [cytosol] + 0.092056 L-Histidine [cytosol] + 0.000658 Manganese [cytosol] + 0.012366 Phosphatidylethanolamine (dihexadecanoyl, n-C16:0) [cytosol] + 0.009618 Phosphatidylethanolamine (dihexadec-9enoyl, n-C16:1) [cytosol] + 7e-06 Molybdate [cytosol] + 0.004957 Phosphatidylethanolamine (dioctadec-11-enoyl, n-C18:1) [cytosol] + 7e-06 Molybdopterin cytosine dinucleotide [cytosol] + 7e-06 Molybdopterin guanine dinucleotide [cytosol] + 0.000223 Menaquinol 8 [cytosol] + 0.005707 Phosphatidylglycerol (dihexadecanoyl, n-C16:0) [cytosol] + 0.004439 Phosphatidylglycerol (dihexadec-9-enoyl, n-C16:1) [cytosol] + 0.002288 Phosphatidylglycerol (dioctadec-11-enoyl, n-C18:1) [cytosol] + 0.001787 NAD+ [cytosol] + 4.5e-05 NADH [cytosol] + 0.180021 L-Phenylalanine [cytosol] + 0.000112 NADP+ [cytosol] + 0.000335 NADPH [cytosol] + 0.000223 Protoheme C34H30FeN4O4 [cytosol] + 0.012379 Ammonium [cytosol] + 0.282306 L-Isoleucine [cytosol] + 0.000307 Nickel [cytosol] + 0.214798 L-Proline [cytosol] + 0.18569 Potassium [cytosol] + 0.03327 Putrescine [cytosol] + 0.000223 Pyridoxal 5'-phosphate [cytosol] + 0.000223 Ubiquinol-8 [cytosol] + 0.140101 UTP C9H11N2O15P3 [cytosol] + 0.000223 5,6,7,8-Tetrahydrofolate [cytosol] + 0.411184 L-Valine [cytosol] + 0.000223 Thiamine diphosphate [cytosol] + 0.246506 L-Threonine [cytosol] + 0.000223 Riboflavin C17H20N4O6 [cytosol] + 0.000324 Zinc [cytosol] + 0.209684 L-Serine [cytosol] + 0.000223 Siroheme C42H36FeN4O16 [cytosol] + 0.004126 Sulfate [cytosol] + 0.006744 Spermidine [cytosol] + 0.055234 L-Tryptophan [cytosol] + 9.8e-05 Succinyl-CoA [cytosol] + 0.133993 L-Tyrosine [cytosol] + 5.5e-05 Undecaprenyl diphosphate [cytosol] + 0.008151 Core oligosaccharide lipid A [extracellular space] + 0.002944 Cardiolipin (tetrahexadecanoyl, n-C16:0) [periplasm] + 0.00229 Cardiolipin (tetrahexadec-9-enoyl, n-C16:1) [periplasm] + 0.00118 Cardiolipin (tetraoctadec-11-enoyl, n-C18:1) [periplasm] + 0.005381 Two linked disacharide tetrapeptide murein units (uncrosslinked, middle of chain) [periplasm] + 0.005448 Two disacharide linked murein units, tetrapeptide corsslinked tetrapeptide (A2pm->D-ala) (middle of chain) [periplasm] + 0.000673 Three disacharide linked murein units (tetrapeptide crosslinked tetrapeptide (A2pm->D-ala) & tetrapeptide corsslinked tetrapeptide (A2pm->D-ala)) (middle of chain) [periplasm] + 0.031798 Phosphatidylethanolamine (dihexadecanoyl, n-C16:0) [periplasm] + 0.024732 Phosphatidylethanolamine (dihexadec-9enoyl, n-C16:1) [periplasm] + 0.012747 Phosphatidylethanolamine (dioctadec-11-enoyl, n-C18:1) [periplasm] + 0.004892 Phosphatidylglycerol (dihexadecanoyl, n-C16:0) [periplasm] + 0.003805 Phosphatidylglycerol (dihexadec-9-enoyl, n-C16:1) [periplasm] + 0.001961 Phosphatidylglycerol (dioctadec-11-enoyl, n-C18:1) [periplasm] + 0.001345 Two linked disacharide tripeptide murein units (uncrosslinked, middle of chain) [periplasm] + 0.000605 Two disacharide linked murein units, tripeptide crosslinked tetrapeptide (A2pm->D-ala) (middle of chain) [periplasm] => 53.95 ADP C10H12N5O10P2 [cytosol] + 53.95 H+ [cytosol] + 53.9459 Phosphate [cytosol] + 0.749831 Diphosphate [cytosol] | several | - | - | -
ATP maintenance requirement | ATP C10H12N5O13P3 + H2O => ADP C10H12N5O10P2 + H+ + Phosphate | cytosol | 3.6.1.15, 3.6.1.3, 3.6.1.5 | - | -
Nucleoside-triphosphatase (ATP) | ATP C10H12N5O13P3 + H2O => ADP C10H12N5O10P2 + H+ + Phosphate | cytosol | 3.6.1.15, 3.6.1.3, 3.6.1.5 | hscC [b0650] or rsgA [b4161] | -